A KEGG organism pathway
Organism: Aythya fuligula (tufted duck) (Eukaryotes > Animals > Birds > Anseriformes) (part 11 of 13)
Projected from a reference pathway through KEGG orthologs, so not all of it need apply to this organism.

[Further reactions]
Calcidiol <=> Secalciferol. Calcidiol + 2 Reduced adrenal ferredoxin + 2 H+ + Oxygen <=> Secalciferol + 2 Oxidized adrenal ferredoxin + H2O (R09516, EC 1.14.15.16). Catalysed by vitamin D3 24-hydroxylase: 116495811.
Calcitriol <=> Calcitetrol. Calcitriol + 2 Reduced adrenal ferredoxin + 2 H+ + Oxygen <=> Calcitetrol + 2 Oxidized adrenal ferredoxin + H2O (R09515, EC 1.14.15.16). Catalysed by vitamin D3 24-hydroxylase: 116495811.
1-Acylglycerol <=> 1-Acyl-sn-glycerol 3-phosphate. ATP + 1-Acylglycerol <=> ADP + 1-Acyl-sn-glycerol 3-phosphate (R02757, EC 2.7.1.94). Catalysed by acylglycerol kinase: AGK (116487403).
1-Acylglycerol <=> 1,2-Diacyl-sn-glycerol. Acyl-CoA + 1-Acylglycerol <=> CoA + 1,2-Diacyl-sn-glycerol (R03755, EC 2.3.1.22). Catalysed by 2-acylglycerol O-acyltransferase 2: MOGAT2 (116501775); 2-acylglycerol O-acyltransferase 1: MOGAT1 (116492583).
1-Acylglycerol <=> 1,2-Diacyl-sn-glycerol. 2,3-Dehydroacyl-CoA + 1-Acylglycerol <=> CoA + 1,2-Diacyl-sn-glycerol (R03756, EC 2.3.1.22). Catalysed by 2-acylglycerol O-acyltransferase 2: MOGAT2; 2-acylglycerol O-acyltransferase 1: MOGAT1.
Lactosylceramide <=> Globotriaosylceramide. H2O + Globotriaosylceramide <=> D-Galactose + Lactosylceramide (R05961, EC 3.2.1.22). Catalysed by alpha-galactosidase: GLA.
Globotriaosylceramide <=> Globoside. H2O + Globoside <=> N-Acetyl-D-galactosamine + Globotriaosylceramide (R05963, EC 3.2.1.52). Catalysed by hexosaminidase: HEXA, HEXB.
Globoside <=> Galactosylgloboside. UDP-D-galactose + Globoside <=> UDP + Galactosylgloboside (R05964, EC 2.4.1.-). Catalysed by beta-1,3-galactosyltransferase 5: B3GALT5.
Galactosylgloboside <=> Monosialylgalactosylgloboside. CMP-N-acetylneuraminate + Galactosylgloboside <=> CMP + Monosialylgalactosylgloboside (R05967, EC 2.4.3.2). Catalysed by beta-galactoside alpha-2,3-sialyltransferase (sialyltransferase 4A): ST3GAL1; beta-galactoside alpha-2,3-sialyltransferase (sialyltransferase 4B): ST3GAL2.
Monosialylgalactosylgloboside <=> V3(NeuAc)2-Gb5Cer. Monosialylgalactosylgloboside + CMP-N-acetylneuraminate <=> V3(NeuAc)2-Gb5Cer + CMP (R13175, EC 2.4.3.8). Catalysed by alpha-N-acetylneuraminate alpha-2,8-sialyltransferase (sialyltransferase 8A): ST8SIA1.
Globoside <=> IV4-alpha-Gal-Gb4Cer. UDP-D-galactose + Globoside <=> UDP + IV4-alpha-Gal-Gb4Cer (R11376, EC 2.4.1.228). Catalysed by lactosylceramide 4-alpha-galactosyltransferase: A4GALT.
IV4-alpha-Gal-Gb4Cer <=> NORint. UDP-N-acetyl-D-galactosamine + IV4-alpha-Gal-Gb4Cer <=> UDP + NORint (R11379, EC 2.4.1.79). Catalysed by galactosylgalactosylglucosylceramide beta-D-acetylgalactosaminyltransferase: B3GALNT1.
NORint <=> NOR2 antigen. UDP-D-galactose + NORint <=> UDP + NOR2 antigen (R11377, EC 2.4.1.228). Catalysed by lactosylceramide 4-alpha-galactosyltransferase: A4GALT.
GM1 <=> GD1a. CMP-N-acetylneuraminate + GM1 <=> CMP + GD1a (R05942, EC 2.4.3.2). Catalysed by beta-galactoside alpha-2,3-sialyltransferase (sialyltransferase 4A): ST3GAL1; beta-galactoside alpha-2,3-sialyltransferase (sialyltransferase 4B): ST3GAL2.
GD1a <=> GT1a. CMP-N-acetylneuraminate + GD1a <=> CMP + GT1a (R05943, EC 2.4.3.-). Catalysed by alpha-N-acetyl-neuraminate alpha-2,8-sialyltransferase (sialyltransferase 8E): ST8SIA5.
GM2 <=> GM1. GM1 + H2O <=> GM2 + D-Galactose (R06010, EC 3.2.1.23). Catalysed by beta-galactosidase: GLB1.
GM3 <=> GM2. GM2 + H2O <=> GM3 + N-Acetyl-D-galactosamine (R06004, EC 3.2.1.52). Catalysed by hexosaminidase: HEXA, HEXB.
GD1b <=> GT1b. CMP-N-acetylneuraminate + GD1b <=> CMP + GT1b (R05949, EC 2.4.3.2). Catalysed by beta-galactoside alpha-2,3-sialyltransferase (sialyltransferase 4A): ST3GAL1; beta-galactoside alpha-2,3-sialyltransferase (sialyltransferase 4B): ST3GAL2.
GT1b <=> GQ1b. CMP-N-acetylneuraminate + GT1b <=> CMP + GQ1b (R05950, EC 2.4.99.-). Catalysed by alpha-N-acetyl-neuraminate alpha-2,8-sialyltransferase (sialyltransferase 8E): ST8SIA5.
Choline phosphate <=> Choline. Choline phosphate + H2O <=> Choline + Orthophosphate (R06871, EC 3.1.3.75). Catalysed by phosphoethanolamine/phosphocholine phosphatase: PHOSPHO1 (116498506).
Phosphatidylethanolamine <=> Phosphatidate. Phosphatidylethanolamine + H2O <=> Ethanolamine + Phosphatidate (R02051, EC 3.1.4.4). Catalysed by phospholipase D1/2: PLD1; phospholipase D3/4: PLD4, PLD3.
Phosphatidylethanolamine <=> Phosphatidylserine. Phosphatidylethanolamine + L-Serine <=> Phosphatidylserine + Ethanolamine (R07376, EC 2.7.8.29). Catalysed by phosphatidylserine synthase 2: PTDSS2 (116489681).
CDP-diacylglycerol <=> Phosphatidylglycerophosphate. CDP-diacylglycerol + sn-Glycerol 3-phosphate <=> CMP + Phosphatidylglycerophosphate (R01801, EC 2.7.8.5). Catalysed by CDP-diacylglycerol---glycerol-3-phosphate 3-phosphatidyltransferase: PGS1 (116496464).
CDP-diacylglycerol + Phosphatidylglycerol <=> Cardiolipin. Phosphatidylglycerol + CDP-diacylglycerol <=> Cardiolipin + CMP (R02030, EC 2.7.8.41). Catalysed by cardiolipin synthase (CMP-forming): CRLS1 (116488218), 116499914.
D-Glucose 6-phosphate <=> D-Glucose. ATP + D-Glucose <=> ADP + D-Glucose 6-phosphate (R00299, EC 2.7.1.1). Catalysed by hexokinase: 116491118, 116491530, HK3, HK2.
D-Glucose 6-phosphate <=> D-Glucose. D-Glucose 6-phosphate + H2O <=> D-Glucose + Orthophosphate (R00303, EC 3.1.3.9). Catalysed by glucose-6-phosphatase: G6PC2, G6PC1.
D-Glucose 6-phosphate <=> D-Fructose 6-phosphate (R00771, EC 5.3.1.9). Catalysed by glucose-6-phosphate isomerase: GPI.
D-Glucose 6-phosphate <=> 1D-myo-Inositol 3-phosphate (R07324, EC 5.5.1.4). Catalysed by myo-inositol-1-phosphate synthase: ISYNA1 (116499176).
D-Ornithine <=> 5-Amino-2-oxopentanoic acid. D-Ornithine + H2O + Oxygen <=> 5-Amino-2-oxopentanoic acid + Ammonia + Hydrogen peroxide (R02457, EC 1.4.3.3). Catalysed by D-amino-acid oxidase: DAO.
Lactosylceramide <=> Glucosylceramide. Lactosylceramide + H2O <=> Glucosylceramide + D-Galactose (R03355, EC 3.2.1.23). Catalysed by beta-galactosidase: GLB1.
Asialo-GM1 <=> GM1b. CMP-N-acetylneuraminate + Asialo-GM1 <=> CMP + GM1b (R05957, EC 2.4.3.2). Catalysed by beta-galactoside alpha-2,3-sialyltransferase (sialyltransferase 4A): ST3GAL1; beta-galactoside alpha-2,3-sialyltransferase (sialyltransferase 4B): ST3GAL2.
GM1b <=> GD1c. CMP-N-acetylneuraminate + GM1b <=> CMP + GD1c (R05958). Catalysed by alpha-N-acetyl-neuraminate alpha-2,8-sialyltransferase (sialyltransferase 8E): ST8SIA5.
Lactosylceramide <=> Lactosylceramide sulfate. 3'-Phosphoadenylyl sulfate + Lactosylceramide <=> Adenosine 3',5'-bisphosphate + Lactosylceramide sulfate (R12960, EC 2.8.2.11). Catalysed by galactosylceramide sulfotransferase: GAL3ST1.
Lactosylceramide sulfate <=> Gangliotriaosylceramide-II3 sulfate. Gangliotriaosylceramide-II3 sulfate + H2O <=> Lactosylceramide sulfate + N-Acetyl-D-galactosamine (R12963, EC 3.2.1.52). Catalysed by hexosaminidase: HEXA, HEXB.
Lactosylceramide <=> Lactosylceramide sulfate. Lactosylceramide sulfate + H2O <=> Lactosylceramide + Sulfate (R12961, EC 3.1.6.8). Catalysed by arylsulfatase A: ARSA.
Glutathione <=> Cys-Gly. Glutathione + H2O <=> Cys-Gly + L-Glutamate (R00494, EC 3.4.19.13). Catalysed by gamma-glutamyltranspeptidase / glutathione hydrolase: GGT7 (116495773); gamma-glutamyltranspeptidase / glutathione hydrolase / leukotriene-C4 hydrolase: GGT5 (116496302), GGT1 (116496357).
Cys-Gly <=> Glycine + L-Cysteine. Cys-Gly + H2O <=> L-Cysteine + Glycine (R00899, EC 3.4.11.1, 3.4.11.2). Catalysed by aminopeptidase N: ANPEP (116493737); cytosol aminopeptidase: LAP3 (116489254).
Glutathione <=> (5-L-Glutamyl)-L-amino acid. Glutathione + L-Amino acid <=> Cys-Gly + (5-L-Glutamyl)-L-amino acid (R01262, EC 2.3.2.2). Catalysed by gamma-glutamyltranspeptidase / glutathione hydrolase: GGT7; gamma-glutamyltranspeptidase / glutathione hydrolase / leukotriene-C4 hydrolase: GGT5, GGT1.
(5-L-Glutamyl)-L-amino acid <=> 5-Oxoproline. (5-L-Glutamyl)-L-amino acid <=> 5-Oxoproline + L-Amino acid (R03749, EC 4.3.2.9). Catalysed by gamma-glutamylcyclotransferase: GGCT.
Glutathione <=> R-S-Glutathione. RX + Glutathione <=> Halide + R-S-Glutathione (R03522, EC 2.5.1.18). Catalysed by glutathione S-transferase: 116487462, 116487562, 116487563, 116488042, MGST2 (116489091), GSTO1 (116491383), MGST3 (116492082), 116496256, 116496366, 116498751, 116498806, MGST1 (116501857); prostaglandin-H2 D-isomerase / glutathione transferase: HPGDS (116489226); glutathione S-transferase kappa 1: GSTK1 (116502150); glutathione transferase: LANCL1 (116490789).
R-S-Glutathione <=> R-S-Cysteinylglycine. R-S-Glutathione + H2O <=> R-S-Cysteinylglycine + L-Glutamate (R03916, EC 2.3.2.2). Catalysed by gamma-glutamyltranspeptidase / glutathione hydrolase: GGT7; gamma-glutamyltranspeptidase / glutathione hydrolase / leukotriene-C4 hydrolase: GGT5, GGT1.
R-S-Cysteinylglycine <=> S-Substituted L-cysteine. R-S-Cysteinylglycine + H2O <=> S-Substituted L-cysteine + Glycine (R04951, EC 3.4.11.1, 3.4.11.2). Catalysed by aminopeptidase N: ANPEP; cytosol aminopeptidase: LAP3.
Glutathione disulfide <=> Glutathione. 2 Glutathione + NADP+ <=> Glutathione disulfide + NADPH + H+ (R00115, EC 1.8.1.7). Catalysed by glutathione reductase (NADPH): GSR (116488799).
Glutathione <=> 5-Oxoproline + Cys-Gly. Glutathione <=> Cys-Gly + 5-Oxoproline (R11861, EC 4.3.2.7). Catalysed by glutathione-specific gamma-glutamylcyclotransferase: CHAC2 (116487384), CHAC1 (116489930).
Glutathione disulfide <=> Glutathione. Hydrogen peroxide + 2 Glutathione <=> Glutathione disulfide + 2 H2O (R00274, EC 1.11.1.9). Catalysed by glutathione peroxidase: GPX2 (116490170), GPX7 (116492173), GPX1 (116492959), GPX3 (116494747), GPX8 (116500741).
Glutathione disulfide <=> Glutathione. Insulin + 2 Glutathione <=> Reduced insulin + Glutathione disulfide (R02824, EC 1.8.4.2). Catalysed by protein-disulfide reductase (glutathione): TXNDC12 (116491957).
Glutathione disulfide <=> Glutathione. Lipid hydroperoxide + 2 Glutathione <=> Lipid + Glutathione disulfide + 2 H2O (R03167, EC 1.11.1.12). Catalysed by phospholipid-hydroperoxide glutathione peroxidase: GPX4 (116499031).
Glutathione disulfide <=> Glutathione. Protein dithiol + Glutathione disulfide <=> Protein disulfide + 2 Glutathione (R03915, EC 1.8.4.2). Catalysed by protein-disulfide reductase (glutathione): TXNDC12.
Glutathione disulfide <=> Glutathione. 2 Glutathione + ROOH <=> Glutathione disulfide + H2O + ROH (R12578, EC 1.11.1.27). Catalysed by peroxiredoxin 6: PRDX6.
Lc4Cer <=> 3'-isoLM1. CMP-N-acetylneuraminate + Lc4Cer <=> CMP + 3'-isoLM1 (R06153, EC 2.4.3.6). Catalysed by N-acetyllactosaminide alpha-2,3-sialyltransferase (sialyltransferase 6): ST3GAL3 (116492133); beta-galactoside alpha-2,3-sialyltransferase (sialyltransferase 4C): ST3GAL4 (116497865).
3'-isoLM1 <=> Fuc-3'-isoLM1. GDP-L-fucose + 3'-isoLM1 <=> GDP + Fuc-3'-isoLM1 (R06165, EC 2.4.1.65). Catalysed by galactoside 3(4)-fucosyltransferase 3: FUT6 (116499200).
IV2Fuc-Lc4Cer <=> IV2Fuc,III4Fuc-Lc4Cer. GDP-L-fucose + IV2Fuc-Lc4Cer <=> GDP + IV2Fuc,III4Fuc-Lc4Cer (R06163, EC 2.4.1.65). Catalysed by galactoside 3(4)-fucosyltransferase 3: FUT6.
Type IB glycolipid <=> BLeb glycolipid. GDP-L-fucose + Type IB glycolipid <=> GDP + BLeb glycolipid (R06164, EC 2.4.1.65). Catalysed by galactoside 3(4)-fucosyltransferase 3: FUT6.
Paragloboside <=> nLc5Cer. UDP-N-acetyl-D-glucosamine + Paragloboside <=> UDP + nLc5Cer (R05975, EC 2.4.1.149). Catalysed by N-acetyllactosaminide beta-1,3-N-acetylglucosaminyltransferase: B3GNT2 (116487862); beta-1,3-N-acetylglucosaminyltransferase 4: B3GNT4 (116496201).
nLc5Cer <=> nLc6Cer. UDP-D-galactose + nLc5Cer <=> UDP + nLc6Cer (R06033, EC 2.4.1.-). Catalysed by beta-1,4-galactosyltransferase 1: B4GALT1; beta-1,4-galactosyltransferase 3: B4GALT3; beta-1,4-galactosyltransferase 4: B4GALT4.
nLc6Cer <=> (Gal)3 (Glc)1 (GlcNAc)3 (Cer)1. UDP-N-acetyl-D-glucosamine + nLc6Cer <=> UDP + G00077 (R06189, EC 2.4.1.150). Catalysed by N-acetyllactosaminide beta-1,6-N-acetylglucosaminyltransferase: 116485591, 116485592.
Type II B antigen <=> III3,IV2Fuca,IV3Gala-nLc4-Cer. Type II B antigen + GDP-L-fucose <=> III3,IV2Fuca,IV3Gala-nLc4-Cer + GDP (R13174, EC 2.4.1.65). Catalysed by galactoside 3(4)-fucosyltransferase 3: FUT6.
IV2Fuc-nLc4Cer <=> III3,IV2Fuc-nLc4Cer. GDP-L-fucose + IV2Fuc-nLc4Cer <=> GDP + III3,IV2Fuc-nLc4Cer (R06095, EC 2.4.1.152, 2.4.1.65, 2.4.1.-). Catalysed by galactoside 3(4)-fucosyltransferase 3: FUT6; 4-galactosyl-N-acetylglucosaminide 3-alpha-L-fucosyltransferase: FUT9 (116487092); galactoside alpha-1,3-fucosyltransferase 4: FUT4 (116501884).
Paragloboside <=> III3Fuc-nLc4Cer. GDP-L-fucose + Paragloboside <=> GDP + III3Fuc-nLc4Cer (R06025, EC 2.4.1.152, 2.4.1.65, 2.4.1.-). Catalysed by galactoside 3(4)-fucosyltransferase 3: FUT6; 4-galactosyl-N-acetylglucosaminide 3-alpha-L-fucosyltransferase: FUT9; galactoside alpha-1,3-fucosyltransferase 4: FUT4.
Paragloboside <=> IV4Gala-nLc4-Cer. UDP-D-galactose + Paragloboside <=> UDP + IV4Gala-nLc4-Cer (R11375, EC 2.4.1.228). Catalysed by lactosylceramide 4-alpha-galactosyltransferase: A4GALT.
Paragloboside <=> PX2. UDP-N-acetyl-D-galactosamine + Paragloboside <=> UDP + PX2 (R11378, EC 2.4.1.79). Catalysed by galactosylgalactosylglucosylceramide beta-D-acetylgalactosaminyltransferase: B3GALNT1.
Dolichyl diphosphate <=> Dolichyl phosphate. Dolichyl diphosphate + H2O <=> Dolichyl phosphate + Orthophosphate (R01004, EC 3.6.1.43). Catalysed by dolichyldiphosphatase: DOLPP1 (116496772).
Peptide <=> L-Proline. Peptide + H2O <=> L-Proline + Peptide (R00135, EC 3.4.11.5). Catalysed by cytosol aminopeptidase: LAP3.
Pyridoxal <=> Pyridoxal phosphate. Pyridoxal phosphate + H2O <=> Pyridoxal + Orthophosphate (R00173, EC 3.1.3.74). Catalysed by pyridoxal phosphatase: PDXP; pyridoxal phosphate phosphatase PHOSPHO2: PHOSPHO2.
P1,P3-Bis(5'-adenosyl) triphosphate <=> ADP. P1,P3-Bis(5'-adenosyl) triphosphate + H2O <=> ADP + AMP (R00187, EC 3.6.1.29). Catalysed by bis(5'-adenosyl)-triphosphatase: FHIT (116493262); ectonucleotide pyrophosphatase/phosphodiesterase family member 4: ENPP4 (116488297).
4-Hydroxy-2-oxoglutarate <=> Glyoxylate. 4-Hydroxy-2-oxoglutarate <=> Pyruvate + Glyoxylate (R00470, EC 4.1.3.16). Catalysed by 4-hydroxy-2-oxoglutarate aldolase: HOGA1.
L-Asparagine <=> L-Aspartate. L-Asparagine + H2O <=> L-Aspartate + Ammonia (R00485, EC 3.5.1.1). Catalysed by L-asparaginase / beta-aspartyl-peptidase: ASRGL1 (116488017).
L-Asparagine <=> L-Aspartate. ATP + L-Aspartate + L-Glutamine + H2O <=> AMP + Diphosphate + L-Asparagine + L-Glutamate (R00578, EC 6.3.5.4). Catalysed by asparagine synthase (glutamine-hydrolysing): ASNS (116486148).
ITP <=> IDP. ITP + H2O <=> IDP + Orthophosphate (R00719, EC 3.6.1.5). Catalysed by apyrase: ENTPD3, ENTPD1, ENTPD8, 116497037, 116497038.
IDP <=> IMP. IDP + H2O <=> IMP + Orthophosphate (R00961, EC 3.6.1.5, 3.6.1.6). Catalysed by apyrase: ENTPD3, ENTPD1, ENTPD8, 116497037, 116497038; ectonucleoside triphosphate diphosphohydrolase 5/6: ENTPD6, ENTPD5; soluble calcium-activated nucleotidase 1: CANT1; ectonucleoside triphosphate diphosphohydrolase 4: ENTPD4.
ITP <=> IMP. ITP + H2O <=> IMP + Diphosphate (R00720, EC 3.6.1.66). Catalysed by XTP/dITP diphosphohydrolase: ITPA.
ITP <=> IDP. ATP + IDP <=> ADP + ITP (R00722, EC 2.7.4.6). Catalysed by nucleoside-diphosphate kinase: NME7, 116495147, NME3, 116496389, 116496390, NME6; adenylate/nucleoside-diphosphate kinase: AK9.
Ethanol <=> Acetaldehyde. Ethanol + NADP+ <=> Acetaldehyde + NADPH + H+ (R00746, EC 1.1.1.2). Catalysed by alcohol dehydrogenase (NADP+): AKR1A1.
Ethanol <=> Acetaldehyde. Ethanol + NAD+ <=> Acetaldehyde + NADH + H+ (R00754, EC 1.1.1.1). Catalysed by S-(hydroxymethyl)glutathione dehydrogenase / alcohol dehydrogenase: 116489131; alcohol dehydrogenase 1/7: 116488910, 116488979, 116488993.
D-Sorbitol <=> D-Fructose. D-Sorbitol + NAD+ <=> D-Fructose + NADH + H+ (R00875, EC 1.1.1.14). Catalysed by L-iditol 2-dehydrogenase: SORD.
beta-Alanyl-L-arginine <=> beta-Alanine. ATP + L-Arginine + beta-Alanine <=> ADP + Orthophosphate + beta-Alanyl-L-arginine (R00912, EC 6.3.2.11). Catalysed by carnosine synthase: CARNS1.
P1,P4-Bis(5'-uridyl) tetraphosphate <=> UTP. P1,P4-Bis(5'-uridyl) tetraphosphate + H2O <=> UTP + UMP (R00969, EC 3.6.1.17). Catalysed by bis(5'-nucleosidyl)-tetraphosphatase: NUDT2.
Dolichyl phosphate D-mannose <=> GDP-mannose + Dolichyl phosphate. GDP-mannose + Dolichyl phosphate <=> GDP + Dolichyl phosphate D-mannose (R01009, EC 2.4.1.83). Catalysed by dolichol-phosphate mannosyltransferase: DPM1 (116495755); dolichol phosphate-mannose biosynthesis regulatory protein: DPM2; dolichol-phosphate mannosyltransferase subunit 3: DPM3 (116499765).
D-Ribose <=> D-Ribose 5-phosphate. ATP + D-Ribose <=> ADP + D-Ribose 5-phosphate (R01051, EC 2.7.1.15). Catalysed by ribokinase: RBKS (116488056).
ADP-ribose <=> D-Ribose 5-phosphate. ADP-ribose + H2O <=> AMP + D-Ribose 5-phosphate (R01054, EC 3.6.1.13, 3.6.1.53). Catalysed by manganese-dependent ADP-ribose/CDP-alcohol diphosphatase: ADPRM (116496663); ADP-ribose diphosphatase / 8-oxo-dGDP phosphatase / ADP-D-ribose pyrophosphorylase: NUDT5 (116491303); ADP-ribose diphosphatase: NUDT9 (116488725).
Histamine <=> L-Histidine. L-Histidine <=> Histamine + CO2 (R01167, EC 4.1.1.22). Catalysed by histidine decarboxylase: HDC (116493508).
P1,P4-Bis(5'-guanosyl) tetraphosphate <=> GTP. P1,P4-Bis(5'-guanosyl) tetraphosphate + H2O <=> GTP + GMP (R01232, EC 3.6.1.17). Catalysed by bis(5'-nucleosidyl)-tetraphosphatase: NUDT2.
2-Oxosuccinamate <=> Oxaloacetate. 2-Oxosuccinamate + H2O <=> Oxaloacetate + Ammonia (R00348, EC 3.5.1.3). Catalysed by omega-amidase: NIT2.
Acyl-[acyl-carrier protein] <=> trans-2,3-Dehydroacyl-[acyl-carrier protein]. Acyl-[acyl-carrier protein] + NADP+ <=> trans-2,3-Dehydroacyl-[acyl-carrier protein] + NADPH + H+ (R01404, EC 1.3.1.-). Catalysed by fatty acid synthase, animal type: FASN; mitochondrial enoyl-[acyl-carrier protein] reductase / trans-2-enoyl-CoA reductase: MECR.
D-Xylose <=> Xylitol. Xylitol + NADP+ <=> D-Xylose + NADPH + H+ (R01431, EC 1.1.1.21). Catalysed by aldehyde reductase: 116488494, 116494270, 116494278, 116499104.
Cob(I)alamin <=> Cobamide coenzyme. ATP + Cob(I)alamin <=> Triphosphate + Cobamide coenzyme (R01492, EC 2.5.1.17). Catalysed by cob(I)alamin adenosyltransferase: MMAB.
Deoxycytidine <=> dCMP. dCMP + H2O <=> Deoxycytidine + Orthophosphate (R01664, EC 3.1.3.5, 3.1.3.89). Catalysed by 5'-nucleotidase: 116487998, 116489910, NT5C2, NT5M, NT5C1A, 116499317; 5'-deoxynucleotidase: HDDC2; 5'-nucleotidase: NT5E.
Deoxycytidine <=> dCMP. ATP + Deoxycytidine <=> ADP + dCMP (R01666, EC 2.7.1.74). Catalysed by deoxycitidine/deoxyadenosine/deoxyguanosine kinase: DCK, 116494703.
Butanoic acid <=> Butanoyl-CoA. ATP + Butanoic acid + CoA <=> AMP + Diphosphate + Butanoyl-CoA (R01176, EC 6.2.1.2). Catalysed by medium-chain acyl-CoA synthetase: 116495223, 116495396, 116495464, 116495491.
Pyridoxal <=> 4-Pyridoxate. Pyridoxal + Oxygen + H2O <=> 4-Pyridoxate + Hydrogen peroxide (R01709, EC 1.2.3.1). Catalysed by aldehyde oxidase: AOX1.
Pyridoxal <=> Pyridoxamine. Pyridoxamine + H2O + Oxygen <=> Pyridoxal + Ammonia + Hydrogen peroxide (R01710, EC 1.4.3.5). Catalysed by pyridoxamine 5'-phosphate oxidase: PNPO.
Pyridoxal <=> Pyridoxine. Pyridoxine + Oxygen <=> Pyridoxal + Hydrogen peroxide (R01711, EC 1.4.3.5). Catalysed by pyridoxamine 5'-phosphate oxidase: PNPO.
(R)-S-Lactoylglutathione <=> (R)-Lactate. (R)-S-Lactoylglutathione + H2O <=> Glutathione + (R)-Lactate (R01736, EC 3.1.2.6). Catalysed by hydroxyacylglutathione hydrolase: HAGH (116495177).
D-Sorbitol <=> alpha-D-Glucose. D-Sorbitol + NADP+ <=> alpha-D-Glucose + NADPH + H+ (R01787, EC 1.1.1.21). Catalysed by aldehyde reductase: 116488494, 116494270, 116494278, 116499104.
Sedoheptulose <=> Sedoheptulose 7-phosphate. ATP + Sedoheptulose <=> ADP + Sedoheptulose 7-phosphate (R01844, EC 2.7.1.14). Catalysed by sedoheptulokinase: SHPK (116497426).
D-Glucosamine <=> D-Glucosamine 6-phosphate. ATP + D-Glucosamine <=> ADP + D-Glucosamine 6-phosphate (R01961, EC 2.7.1.1). Catalysed by hexokinase: 116491118, 116491530, HK3, HK2.
Histamine <=> Imidazole-4-acetaldehyde. Histamine + Oxygen + H2O <=> Imidazole-4-acetaldehyde + Ammonia + Hydrogen peroxide (R02150, EC 1.4.3.22). Catalysed by diamine oxidase: AOC1.
Imidazole-4-acetaldehyde <=> Imidazole-4-acetate. Imidazole-4-acetaldehyde + NAD+ + H2O <=> Imidazole-4-acetate + NADH + H+ (R04065, EC 1.2.1.3). Catalysed by aldehyde dehydrogenase (NAD+): ALDH2, 116497197, 116497198; aldehyde dehydrogenase family 9 member A1: ALDH9A1; aldehyde dehydrogenase family 7 member A1: ALDH7A1.
Histamine <=> N-Methylhistamine. S-Adenosyl-L-methionine + Histamine <=> S-Adenosyl-L-homocysteine + N-Methylhistamine (R02155, EC 2.1.1.8). Catalysed by histamine N-methyltransferase: 116490827.
N-Methylhistamine <=> Methylimidazole acetaldehyde. N-Methylhistamine + H2O + Oxygen <=> Methylimidazole acetaldehyde + Ammonia + Hydrogen peroxide (R04674, EC 1.4.3.22, 1.4.3.4). Catalysed by monoamine oxidase: 116487930, 116497301; diamine oxidase: AOC1.
Methylimidazole acetaldehyde <=> Methylimidazoleacetic acid. Methylimidazole acetaldehyde + NAD+ + H2O <=> Methylimidazoleacetic acid + NADH + H+ (R04996, EC 1.2.1.5). Catalysed by aldehyde dehydrogenase (NAD(P)+): ALDH3B1, 116490153.
5alpha-Pregnane-3,20-dione <=> Progesterone. 5alpha-Pregnane-3,20-dione + NADP+ <=> Progesterone + NADPH + H+ (R02208, EC 1.3.1.22). Catalysed by 3-oxo-5-alpha-steroid 4-dehydrogenase 1: SRD5A1; 3-oxo-5-alpha-steroid 4-dehydrogenase 2: SRD5A2; 3-oxo-5-alpha-steroid 4-dehydrogenase 3 / polyprenol reductase: SRD5A3.
Prostaglandin H2 <=> Prostaglandin G2. Prostaglandin H2 + Acceptor + H2O <=> Prostaglandin G2 + Reduced acceptor (R00073, EC 1.14.99.1). Catalysed by prostaglandin-endoperoxide synthase 1: PTGS1 (116496998); prostaglandin-endoperoxide synthase 2: PTGS2 (116491944).
Prostaglandin G2 <=> Arachidonate. Arachidonate + 2 Oxygen <=> Prostaglandin G2 (R01590, EC 1.14.99.1). Catalysed by prostaglandin-endoperoxide synthase 1: PTGS1; prostaglandin-endoperoxide synthase 2: PTGS2.
Arachidonate <=> Phosphatidylcholine. Phosphatidylcholine + H2O <=> 1-Acyl-sn-glycero-3-phosphocholine + Arachidonate (R01317, EC 3.1.1.4). Catalysed by secretory phospholipase A2: PLA2G12A, PLA2G12B, 116495374, PLA2G1B, 116497489, 116497709, 116497738, 116502386; cytosolic phospholipase A2: 116489567, 116489876, 116489886, 116489887, 116489921, PLA2G4F, 116490054, 116490067, PLA2G4A, PLA2G4C; calcium-independent phospholipase A2: PLA2G6.
Arachidonate <=> 14,15-EET. Arachidonate + Oxygen + NADPH + H+ <=> 14,15-EET + NADP+ + H2O (R07048, EC 1.14.14.1). Catalysed by cytochrome P450 family 2 subfamily C: 116491444, 116491640, 116491641, 116491642, 116496669; cytochrome P450 family 2 subfamily J: 116491839, 116491861.
14,15-EET <=> 14,15-DHET. 14,15-EET + H2O <=> 14,15-DHET (R07108, EC 3.3.2.10). Catalysed by soluble epoxide hydrolase / lipid-phosphate phosphatase: EPHX2.
Arachidonate <=> 11,12-EET. Arachidonate + Oxygen + NADPH + H+ <=> 11,12-EET + NADP+ + H2O (R07050, EC 1.14.14.1). Catalysed by cytochrome P450 family 2 subfamily C: 116491444, 116491640, 116491641, 116491642, 116496669; cytochrome P450 family 2 subfamily J: 116491839, 116491861.
11,12-EET <=> 11,12-DHET. 11,12-EET + H2O <=> 11,12-DHET (R07109, EC 3.3.2.10). Catalysed by soluble epoxide hydrolase / lipid-phosphate phosphatase: EPHX2.
Arachidonate <=> 8,9-EET. Arachidonate + Oxygen + NADPH + H+ <=> 8,9-EET + NADP+ + H2O (R07051, EC 1.14.14.1). Catalysed by cytochrome P450 family 2 subfamily C: 116491444, 116491640, 116491641, 116491642, 116496669; cytochrome P450 family 2 subfamily J: 116491839, 116491861.
8,9-EET <=> 8,9-DHET. 8,9-EET + H2O <=> 8,9-DHET (R07110, EC 3.3.2.10). Catalysed by soluble epoxide hydrolase / lipid-phosphate phosphatase: EPHX2.
Arachidonate <=> 5,6-EET. Arachidonate + Oxygen + NADPH + H+ <=> 5,6-EET + NADP+ + H2O (R07052, EC 1.14.14.1). Catalysed by cytochrome P450 family 2 subfamily C: 116491444, 116491640, 116491641, 116491642, 116496669; cytochrome P450 family 2 subfamily J: 116491839, 116491861.
5,6-EET <=> 5,6-DHET. 5,6-EET + H2O <=> 5,6-DHET (R07111, EC 3.3.2.10). Catalysed by soluble epoxide hydrolase / lipid-phosphate phosphatase: EPHX2.
Prostaglandin D2 <=> Prostaglandin H2. Prostaglandin H2 <=> Prostaglandin D2 (R02266, EC 5.3.99.2). Catalysed by prostaglandin-H2 D-isomerase: 116497015; prostaglandin-H2 D-isomerase / glutathione transferase: HPGDS.
Thromboxane A2 <=> Prostaglandin H2. Prostaglandin H2 <=> Thromboxane A2 (R02268, EC 5.3.99.5). Catalysed by thromboxane-A synthase: TBXAS1 (116502115).
Nicotinamide-beta-riboside <=> Nicotinamide. Nicotinamide-beta-riboside + Orthophosphate <=> Nicotinamide + alpha-D-Ribose 1-phosphate (R02294, EC 2.4.2.1). Catalysed by purine-nucleoside phosphorylase: PNP.
Nicotinamide-beta-riboside <=> Nicotinamide D-ribonucleotide. Nicotinamide D-ribonucleotide + H2O <=> Nicotinamide-beta-riboside + Orthophosphate (R02323, EC 3.1.3.5). Catalysed by 5'-nucleotidase: 116487998, 116489910, NT5C2, NT5M, NT5C1A, 116499317; 5'-nucleotidase: NT5E.
Nicotinamide D-ribonucleotide <=> NAD+. NAD+ + H2O <=> AMP + Nicotinamide D-ribonucleotide (R00103, EC 3.6.1.22, 3.6.1.9). Catalysed by ectonucleotide pyrophosphatase/phosphodiesterase family member 1/3: ENPP1, ENPP3; NAD+ diphosphatase: NUDT13, NUDT12.
Nicotinamide D-ribonucleotide <=> NAD+. ATP + Nicotinamide D-ribonucleotide <=> Diphosphate + NAD+ (R00137, EC 2.7.7.1, 2.7.7.18). Catalysed by nicotinamide mononucleotide adenylyltransferase: NMNAT2, NMNAT3, NMNAT1.
Nicotinamide D-ribonucleotide <=> Nicotinamide. Nicotinamide D-ribonucleotide + Diphosphate <=> Nicotinamide + 5-Phospho-alpha-D-ribose 1-diphosphate (R01271, EC 2.4.2.12). Catalysed by nicotinamide phosphoribosyltransferase: NAMPT (116491104).
Nicotinamide-beta-riboside <=> Nicotinamide D-ribonucleotide. ATP + Nicotinamide-beta-riboside <=> ADP + Nicotinamide D-ribonucleotide (R02324, EC 2.7.1.22). Catalysed by nicotinamide/nicotinate riboside kinase: 116493436, NMRK2, NMRK1.
Bilirubin <=> Bilirubin beta-diglucuronide. 2 UDP-glucuronate + Bilirubin <=> 2 UDP + Bilirubin beta-diglucuronide (R02389, EC 2.4.1.17). Catalysed by glucuronosyltransferase: 116488888, 116490607, 116490608, 116490609, 116490610, 116490611, 116490909.
Bilirubin <=> Biliverdin. Bilirubin + NAD+ <=> Biliverdin + NADH + H+ (R02391, EC 1.3.1.24). Catalysed by biliverdin reductase: BLVRA (116486003).
Bilirubin <=> Biliverdin. Bilirubin + NADP+ <=> Biliverdin + NADPH + H+ (R02393, EC 1.3.1.24). Catalysed by biliverdin reductase: BLVRA.
Cysteamine <=> Hypotaurine. Cysteamine + Oxygen <=> Hypotaurine (R02467, EC 1.13.11.19). Catalysed by cysteamine dioxygenase: ADO (116491538).
Deoxycytidine <=> Deoxyuridine. Deoxycytidine + H2O <=> Deoxyuridine + Ammonia (R02485, EC 3.5.4.5). Catalysed by cytidine deaminase: CDA.
Deoxyuridine <=> dUMP. ATP + Deoxyuridine <=> ADP + dUMP (R02099, EC 2.7.1.21). Catalysed by thymidine kinase: TK2, TK1.
Deoxyuridine <=> dUMP. dUMP + H2O <=> Deoxyuridine + Orthophosphate (R02102, EC 3.1.3.5, 3.1.3.89). Catalysed by 5'-nucleotidase: 116487998, 116489910, NT5C2, NT5M, NT5C1A, 116499317; 5'-deoxynucleotidase: HDDC2; 5'-nucleotidase: NT5E.
Deoxyuridine <=> Uracil. Deoxyuridine + Orthophosphate <=> Uracil + 2-Deoxy-D-ribose 1-phosphate (R02484, EC 2.4.2.3, 2.4.2.4, 2.4.2.1). Catalysed by uridine phosphorylase: UPP1, UPP2; thymidine phosphorylase: TYMP; purine-nucleoside phosphorylase: PNP.
(R)-Lactaldehyde <=> Methylglyoxal. (R)-Lactaldehyde + NAD+ <=> Methylglyoxal + NADH + H+ (R02527, EC 1.1.1.79). Catalysed by glyoxylate/hydroxypyruvate reductase: GRHPR.
(R)-S-Lactoylglutathione <=> Methylglyoxal. (R)-S-Lactoylglutathione <=> Glutathione + Methylglyoxal (R02530, EC 4.4.1.5). Catalysed by lactoylglutathione lyase: GLO1 (116487642).
Prostaglandin F2alpha <=> Prostaglandin E2. Prostaglandin F2alpha + NADP+ <=> Prostaglandin E2 + NADPH + H+ (R02581, EC 1.1.1.184, 1.1.1.189). Catalysed by carbonyl reductase 1: 116500788.
Prostaglandin E2 <=> Prostaglandin H2. Prostaglandin H2 <=> Prostaglandin E2 (R02265, EC 5.3.99.3). Catalysed by microsomal prostaglandin-E synthase 2: PTGES2 (116496945); microsomal prostaglandin-E synthase 1: PTGES (116496961); cytosolic prostaglandin-E synthase: PTGES3 (116499986).
N-Trimethyl-2-aminoethylphosphonate <=> CMP-N-trimethyl-2-aminoethylphosphonate. CTP + N-Trimethyl-2-aminoethylphosphonate <=> Diphosphate + CMP-N-trimethyl-2-aminoethylphosphonate (R02590, EC 2.7.7.15). Catalysed by choline-phosphate cytidylyltransferase: PCYT1A, PCYT1B.

Name of this pathway: Metabolic pathways - Aythya fuligula (tufted duck)
KEGG pathway aful01100
